fatty acid salvage in Isoalcanivorax pacificus
Subsystem of Alcanivorax-pacificus (paromita98/RECONSTRUCTION-OF-GENOME-SCALE-METABOLIC-MODEL), a genome-scale metabolic model of Isoalcanivorax pacificus. It holds 81 reactions and 3 genes.

1. Succinyl-CoA:acetyl-CoA C-acyltransferase, EC 2.3.1.16
   CoA + 3-Oxoadipyl-CoA -> Acetyl-CoA + Succinyl-CoA  (cytosol)

2. acetyl-CoA:propanoyl-CoA 2-C-acetyltransferase, EC 2.3.1.16
   Acetyl-CoA + Propionyl-CoA <-> CoA + 2-Methylacetoacetyl-CoA  (cytosol)

3. butanoyl-CoA:acetyl-CoA C-butanoyltransferase, EC 2.3.1.16
   Acetyl-CoA + Butyryl-CoA <-> CoA + 3-Oxohexanoyl-CoA  (cytosol)

4. (S)-Hydroxyhexanoyl-CoA:NAD+ oxidoreductase, EC 1.1.1.35
   NAD + (S)-Hydroxyhexanoyl-CoA <-> H+ + NADH + 3-Oxohexanoyl-CoA  (cytosol)
   Genes: NZ_CP004387_1_2463094_2461097 or NZ_CP004387_1_2848754_2850901

5. Octanoyl-CoA:acetyl-CoA C-acyltransferase, EC 2.3.1.16
   Acetyl-CoA + Octanoyl-CoA <-> CoA + 3-Oxodecanoyl-CoA  (cytosol)

6. (S)-Hydroxydecanoyl-CoA:NAD+ oxidoreductase, EC 1.1.1.35
   NAD + (S)-Hydroxydecanoyl-CoA <-> H+ + NADH + 3-Oxodecanoyl-CoA  (cytosol)
   Genes: NZ_CP004387_1_2463094_2461097 or NZ_CP004387_1_2848754_2850901

7. myristoyl-CoA:acetylCoA C-myristoyltransferase, EC 2.3.1.16
   Acetyl-CoA + Myristoyl-CoA <-> CoA + 3-Oxopalmitoyl-CoA  (cytosol)

8. (S)-3-Hydroxyhexadecanoyl-CoA:NAD+ oxidoreductase, EC 1.1.1.35
   NAD + (S)-3-Hydroxyhexadecanoyl-CoA <-> H+ + NADH + 3-Oxopalmitoyl-CoA  (cytosol)
   Genes: NZ_CP004387_1_2463094_2461097 or NZ_CP004387_1_2848754_2850901

9. Decanoyl-CoA:acetyl-CoA C-acyltransferase, EC 2.3.1.16
   Acetyl-CoA + Decanoyl-CoA <-> CoA + 3-Oxododecanoyl-CoA  (cytosol)

10. (S)-3-Hydroxydodecanoyl-CoA:NAD+ oxidoreductase, EC 1.1.1.35
   NAD + (S)-3-Hydroxydodecanoyl-CoA <-> H+ + NADH + 3-Oxododecanoyl-CoA  (cytosol)
   Genes: NZ_CP004387_1_2463094_2461097 or NZ_CP004387_1_2848754_2850901

11. Hexanoyl-CoA:acetyl-CoA C-acyltransferase, EC 2.3.1.16
   Acetyl-CoA + Hexanoyl-CoA <-> CoA + 3-Oxooctanoyl-CoA  (cytosol)

12. (S)-Hydroxyoctanoyl-CoA:NAD+ oxidoreductase, EC 1.1.1.35
   NAD + (S)-Hydroxyoctanoyl-CoA <-> H+ + NADH + 3-Oxooctanoyl-CoA  (cytosol)
   Genes: NZ_CP004387_1_2463094_2461097 or NZ_CP004387_1_2848754_2850901

13. rxn03796, EC 2.3.1.16
   CoA + Benzoyl acetyl-CoA <-> H+ + Acetyl-CoA + Benzoyl-CoA  (cytosol)

14. Acyl-CoA:acetyl-CoA C-acyltransferase, EC 2.3.1.16
   Acetyl-CoA + Acyl-CoA <-> CoA + 3-Oxoacyl-CoA  (cytosol)

15. (3S)-3-Hydroxyacyl-CoA:NAD+ oxidoreductase, EC 1.1.1.35
   NAD + (S)-3-Hydroxyacyl-CoA <-> H+ + NADH + 3-Oxoacyl-CoA  (cytosol)
   Genes: NZ_CP004387_1_2463094_2461097 or NZ_CP004387_1_2848754_2850901

16. Lauroyl-CoA:acetyl-CoA C-acyltransferase, EC 2.3.1.16
   Acetyl-CoA + Lauroyl-CoA <-> CoA + 3-Oxotetradecanoyl-CoA  (cytosol)

17. (S)-3-Hydroxytetradecanoyl-CoA:NAD+ oxidoreductase, EC 1.1.1.35
   H+ + NADH + 3-Oxotetradecanoyl-CoA -> NAD + (S)-3-Hydroxytetradecanoyl-CoA  (cytosol)
   Genes: NZ_CP004387_1_2463094_2461097 or NZ_CP004387_1_2848754_2850901

18. (S)-3-Hydroxytetradecanoyl-CoA hydro-lyase, EC 4.2.1.17
   (S)-3-Hydroxytetradecanoyl-CoA <-> H2O + (2E)-Tetradecenoyl-CoA  (cytosol)
   Genes: NZ_CP004387_1_2463094_2461097 or NZ_CP004387_1_2848754_2850901

19. rxn07681, EC 2.3.1.16
   Acetyl-CoA + OPC6-CoA <-> CoA + 3-Oxo-OPC8-CoA  (cytosol)

20. rxn07680, EC 1.1.1.35
   NAD + 3-Hydroxy-OPC8-CoA <-> H+ + NADH + 3-Oxo-OPC8-CoA  (cytosol)
   Genes: NZ_CP004387_1_2463094_2461097 or NZ_CP004387_1_2848754_2850901

21. rxn07685, EC 2.3.1.16
   Acetyl-CoA + OPC4-CoA <-> CoA + 3-Oxo-OPC6-CoA  (cytosol)

22. rxn07684, EC 1.1.1.35
   NAD + 3-Hydroxy-OPC6-CoA <-> H+ + NADH + 3-Oxo-OPC6-CoA  (cytosol)
   Genes: NZ_CP004387_1_2463094_2461097 or NZ_CP004387_1_2848754_2850901

23. rxn07689, EC 2.3.1.16
   Acetyl-CoA + (+)-7-Isojasmonic acid CoA <-> CoA + 3-Oxo-OPC4-CoA  (cytosol)

24. rxn07688, EC 1.1.1.35
   NAD + 3-Hydroxy-OPC4-CoA <-> H+ + NADH + 3-Oxo-OPC4-CoA  (cytosol)
   Genes: NZ_CP004387_1_2463094_2461097 or NZ_CP004387_1_2848754_2850901

25. rxn07727, EC 2.3.1.16
   Acetyl-CoA + (4Z,7Z,10Z,13Z,16Z,19Z)-Docosahexaenoyl-CoA <-> CoA + (6Z,9Z,12Z,15Z,18Z,21Z)-3-Oxotetracosahexa-6,9,12,15,18,21-enoyl-CoA  (cytosol)

26. rxn07743, EC 2.3.1.16
   Acetyl-CoA + (4Z,7Z,10Z,13Z,16Z)-Docosapentaenoyl-CoA <-> CoA + (6Z,9Z,12Z,15Z,18Z)-3-Oxotetracosapenta-6,9,12,15,18-enoyl-CoA  (cytosol)

27. 7-methyl-3-oxo-6-octenoyl-CoA:acetyl-CoA C-acyltransferase, EC 2.3.1.16
   CoA + 7-Methyl-3-oxo-6-octenoyl-CoA <-> Acetyl-CoA + 5-Methylhex-4-enoyl-CoA  (cytosol)

28. 3-methylcrotonyl-CoA:acetyl-CoA C-acyltransferase, EC 2.3.1.16
   CoA + 5-Methyl-3-oxo-4-hexenoyl-CoA <-> H+ + Acetyl-CoA + Dimethylacryloyl-CoA  (cytosol)

29. Butanoate:CoA ligase (AMP-forming), EC 6.2.1.3
   ATP + CoA + Butyrate -> PPi + H+ + AMP + Butyryl-CoA  (cytosol)

30. Palmitate:CoA ligase (AMP-forming), EC 6.2.1.3
   ATP + CoA + Palmitate -> PPi + H+ + AMP + Palmitoyl-CoA  (cytosol)

31. (S)-3-Hydroxybutanoyl-CoA:NAD+ oxidoreductase, EC 1.1.1.35
   NAD + (S)-3-Hydroxybutyryl-CoA <-> H+ + NADH + Acetoacetyl-CoA  (cytosol)
   Genes: NZ_CP004387_1_2463094_2461097 or NZ_CP004387_1_2848754_2850901

32. (S)-3-Hydroxydodecanoyl-CoA hydro-lyase, EC 4.2.1.17
   (S)-3-Hydroxydodecanoyl-CoA <-> H2O + (2E)-Dodecenoyl-CoA  (cytosol)
   Genes: NZ_CP004387_1_2463094_2461097 or NZ_CP004387_1_2848754_2850901

33. (S)-3-Hydroxyhexadecanoyl-CoA hydro-lyase, EC 4.2.1.17
   (S)-3-Hydroxyhexadecanoyl-CoA <-> H2O + (2E)-Hexadecenoyl-CoA  (cytosol)
   Genes: NZ_CP004387_1_2463094_2461097 or NZ_CP004387_1_2848754_2850901

34. (S)-Hydroxydecanoyl-CoA hydro-lyase, EC 4.2.1.17
   (S)-Hydroxydecanoyl-CoA <-> H2O + (2E)-Decenoyl-CoA  (cytosol)
   Genes: NZ_CP004387_1_2463094_2461097 or NZ_CP004387_1_2848754_2850901

35. (S)-Hydroxyoctanoyl-CoA hydro-lyase, EC 4.2.1.17
   (S)-Hydroxyoctanoyl-CoA <-> H2O + (2E)-Octenoyl-CoA  (cytosol)
   Genes: NZ_CP004387_1_2463094_2461097 or NZ_CP004387_1_2848754_2850901

36. (S)-Hydroxyhexanoyl-CoA hydro-lyase, EC 4.2.1.17
   (S)-Hydroxyhexanoyl-CoA <-> H2O + (2E)-Hexenoyl-CoA  (cytosol)
   Genes: NZ_CP004387_1_2463094_2461097 or NZ_CP004387_1_2848754_2850901

37. 3alpha,7alpha,24-trihydroxy-5beta-cholestanoyl-CoA:NAD+ oxidoreductase, EC 1.1.1.35
   NAD + 3alpha,7alpha,24-Trihydroxy-5beta-cholestanoyl-CoA <-> H+ + NADH + 3alpha,7alpha-Dihydroxy-5beta-24-oxocholestanoyl-CoA  (cytosol)
   Genes: NZ_CP004387_1_2463094_2461097 or NZ_CP004387_1_2848754_2850901

38. acetyl-CoA C-acyltransferase, putative / 3-ketoacyl-CoA thiolase, putative, EC 2.3.1.16
   CoA + 3alpha,7alpha-Dihydroxy-5beta-24-oxocholestanoyl-CoA -> Propionyl-CoA + Chenodeoxyglycocholoyl-CoA  (cytosol)

39. 3alpha,7alpha,12alpha,24-tetrahydroxy-5beta-cholestanoyl-CoA:NAD+ oxidoreductase, EC 1.1.1.35
   NAD + 3alpha,7alpha,12alpha,24-Tetrahydroxy-5beta-cholestanoyl-CoA <-> H+ + NADH + 3alpha,7alpha,12alpha-Trihydroxy-5beta-24-oxocholestanoyl-CoA  (cytosol)
   Genes: NZ_CP004387_1_2463094_2461097 or NZ_CP004387_1_2848754_2850901

40. 3alpha,7alpha,12alpha,24-tetrahydroxy-5beta-cholestanoyl-CoA:NAD+ oxidoreductase, EC 1.1.1.35
   NAD + (24R,25R)-3alpha,7alpha,12alpha,24-Tetrahydroxy-5beta-cholestan-26- oyl-CoA <-> H+ + NADH + 3alpha,7alpha,12alpha-Trihydroxy-5beta-24-oxocholestanoyl-CoA  (cytosol)
   Genes: NZ_CP004387_1_2463094_2461097 or NZ_CP004387_1_2848754_2850901

41. (3S)-3-Hydroxyacyl-CoA:NAD+ oxidoreductase, EC 1.1.1.35
   NAD + (Hydroxymethylphenyl)succinyl-CoA <-> H+ + NADH + Benzoylsuccinyl-CoA  (cytosol)
   Genes: NZ_CP004387_1_2463094_2461097 or NZ_CP004387_1_2848754_2850901

42. (S)-3-hydroxyacyl-CoA:NAD+ oxidoreductase, EC 1.1.1.35
   H+ + NADH + 3-Oxoadipyl-CoA -> NAD + (3S)-3-Hydroxyadipyl-CoA  (cytosol)
   Genes: NZ_CP004387_1_2463094_2461097 or NZ_CP004387_1_2848754_2850901

43. FACOAL140(ISO), EC 6.2.1.3
   ATP + CoA + fa1 -> PPi + AMP + fa1coa  (cytosol)

44. FACOAL150(anteiso), EC 6.2.1.3
   ATP + CoA + fa4 -> PPi + AMP + fa4coa  (cytosol)

45. FACOAL150(ISO), EC 6.2.1.3
   ATP + CoA + fa3 -> PPi + AMP + fa3coa  (cytosol)

46. FACOAL160(ISO), EC 6.2.1.3
   ATP + CoA + fa6 -> PPi + AMP + fa6coa  (cytosol)

47. FACOAL170(anteiso), EC 6.2.1.3
   ATP + CoA + fa12 -> PPi + AMP + fa12coa  (cytosol)

48. FACOAL170(ISO), EC 6.2.1.3
   ATP + CoA + fa11 -> PPi + AMP + fa11coa  (cytosol)

49. acyl-coenzyme A ligase, EC 6.2.1.3
   ATP + CoA + Myristic acid -> PPi + H+ + AMP + Myristoyl-CoA  (cytosol)

50. (3S)-3-Hydroxyacyl-CoA hydro-lyase, EC 4.2.1.17
   (S)-3-Hydroxyacyl-CoA <-> H2O + trans-2-Enoyl-CoA  (cytosol)
   Genes: NZ_CP004387_1_2463094_2461097 or NZ_CP004387_1_2848754_2850901

51. rxn07679, EC 4.2.1.17
   3-Hydroxy-OPC8-CoA <-> H2O + trans-2-Enoyl-OPC8-CoA  (cytosol)
   Genes: NZ_CP004387_1_2463094_2461097 or NZ_CP004387_1_2848754_2850901

52. rxn07683, EC 4.2.1.17
   3-Hydroxy-OPC6-CoA <-> H2O + trans-2-Enoyl-OPC6-CoA  (cytosol)
   Genes: NZ_CP004387_1_2463094_2461097 or NZ_CP004387_1_2848754_2850901

53. rxn07687, EC 4.2.1.17
   3-Hydroxy-OPC4-CoA <-> H2O + trans-2-Enoyl-OPC4-CoA  (cytosol)
   Genes: NZ_CP004387_1_2463094_2461097 or NZ_CP004387_1_2848754_2850901

54. 3-hydroxy-5-methylhex-4-enoyl-CoA:NAD+ oxidoreductase, EC 1.1.1.35
   NAD + 3-Hydroxy-5-methylhex-4-enoyl-CoA <-> H+ + NADH + 5-Methyl-3-oxo-4-hexenoyl-CoA  (cytosol)
   Genes: NZ_CP004387_1_2463094_2461097 or NZ_CP004387_1_2848754_2850901

55. fatty-acid-CoA ligase (decanoate transport via vectoral Co-A coupling), EC 6.2.1.3
   ATP [cytosol] + CoA [cytosol] + H+ [extracellular space] + Decanoate [extracellular space] -> PPi [cytosol] + 2 H+ [cytosol] + AMP [cytosol] + Decanoyl-CoA [cytosol]

56. fatty-acid-CoA ligase (dodecanoate transport via vectoral Co-A coupling), EC 6.2.1.3
   ATP [cytosol] + CoA [cytosol] + H+ [extracellular space] + ddca [extracellular space] -> PPi [cytosol] + 2 H+ [cytosol] + AMP [cytosol] + Lauroyl-CoA [cytosol]

57. fatty-acid-CoA ligase (tetradecanoate transport via vectoral Co-A coupling), EC 6.2.1.3
   ATP [cytosol] + CoA [cytosol] + H+ [extracellular space] + Myristic acid [extracellular space] -> PPi [cytosol] + 2 H+ [cytosol] + AMP [cytosol] + Myristoyl-CoA [cytosol]

58. fatty-acid-CoA ligase (tetradecenoate transport via vectoral Co-A coupling), EC 6.2.1.3
   ATP [cytosol] + CoA [cytosol] + H+ [extracellular space] + tetradecenoate [extracellular space] -> PPi [cytosol] + H+ [cytosol] + AMP [cytosol] + Tetradecenoyl-CoA [cytosol]

59. fatty-acid-CoA ligase (hexadecanoate transport via vectoral Co-A coupling), EC 6.2.1.3
   ATP [cytosol] + CoA [cytosol] + H+ [extracellular space] + Palmitate [extracellular space] -> PPi [cytosol] + 2 H+ [cytosol] + AMP [cytosol] + Palmitoyl-CoA [cytosol]

60. fatty-acid-CoA ligase (hexadecenoate transport via vectoral Co-A coupling), EC 6.2.1.3
   ATP [cytosol] + CoA [cytosol] + H+ [extracellular space] + hexadecenoate [extracellular space] -> PPi [cytosol] + H+ [cytosol] + AMP [cytosol] + Hexadecenoyl-CoA [cytosol]

61. fatty-acid-CoA ligase (octadecanoate transport via vectoral Co-A coupling), EC 6.2.1.3
   ATP [cytosol] + CoA [cytosol] + H+ [extracellular space] + ocdca [extracellular space] -> PPi [cytosol] + 2 H+ [cytosol] + AMP [cytosol] + strcoa [cytosol]

62. fatty-acid-CoA ligase (octadecenoate transport via vectoral Co-A coupling), EC 6.2.1.3
   ATP [cytosol] + CoA [cytosol] + H+ [extracellular space] + octadecenoate [extracellular space] -> PPi [cytosol] + H+ [cytosol] + AMP [cytosol] + Octadecenoyl-CoA [cytosol]

63. fatty-acid-CoA ligase (hexanoate transport via vectoral Co-A coupling), EC 6.2.1.3
   ATP [cytosol] + CoA [cytosol] + H+ [extracellular space] + Hexanoate [extracellular space] -> PPi [cytosol] + 2 H+ [cytosol] + AMP [cytosol] + Hexanoyl-CoA [cytosol]

64. fatty-acid-CoA ligase (octanoate transport via vectoral Co-A coupling), EC 6.2.1.3
   ATP [cytosol] + CoA [cytosol] + H+ [extracellular space] + octanoate [extracellular space] -> PPi [cytosol] + 2 H+ [cytosol] + AMP [cytosol] + Octanoyl-CoA [cytosol]

65. 3-hydroxyacyl-CoA dehydrogenase (3-oxooctadecanoyl-CoA), EC 1.1.1.35
   NAD + (S)-3-Hydroxyoctadecanoyl-CoA -> H+ + NADH + 3-Oxostearoyl-CoA  (cytosol)
   Genes: NZ_CP004387_1_2463094_2461097 or NZ_CP004387_1_2848754_2850901

66. 3-ketoacyl-CoA thiolase, EC 2.3.1.16
   CoA + 3-Oxostearoyl-CoA -> H+ + Acetyl-CoA + Palmitoyl-CoA  (cytosol)

67. octanoyl-CoA ligase, EC 6.2.1.3
   ATP + CoA + octanoate -> PPi + H+ + AMP + Octanoyl-CoA  (cytosol)

68. fatty-acid--CoA ligase (octadecynoate), EC 6.2.1.3
   ATP + CoA + octadecynoate -> PPi + AMP + Octadecynoyl-CoA  (cytosol)

69. acyl-coenzyme A ligase, EC 6.2.1.3
   ATP + CoA + ocdca -> PPi + H+ + AMP + strcoa  (cytosol)

70. acyl-coenzyme A ligase, EC 6.2.1.3
   ATP + CoA + ddca -> PPi + H+ + AMP + Lauroyl-CoA  (cytosol)

71. fatty-acid--CoA ligase (decanoate), peroxisomal, EC 6.2.1.3
   ATP + CoA + Decanoate -> PPi + H+ + AMP + Decanoyl-CoA  (cytosol)

72. fatty-acid--CoA ligase (Iso-C16:1), EC 6.2.1.3
   ATP + CoA + Fatty acid (Iso-C16:1) <-> PPi + H+ + AMP + Iso-C16:1 CoA  (cytosol)

73. fatty-acid--CoA ligase (anteiso-C17:1), EC 6.2.1.3
   ATP + CoA + Fatty acid (Anteiso-C17:1) <-> PPi + H+ + AMP + Anteiso-C17:1 CoA  (cytosol)

74. fatty-acid--CoA ligase (Iso-C17:1), EC 6.2.1.3
   ATP + CoA + Fatty acid (Iso-C17:1) <-> PPi + H+ + AMP + Iso-C17:1 CoA  (cytosol)

75. fatty-acid--CoA ligase (Iso-C14:0), EC 6.2.1.3
   ATP + CoA + fa1 -> PPi + AMP + Iso-C14:0 CoA  (cytosol)

76. fatty-acid--CoA ligase (anteiso-C15:0), EC 6.2.1.3
   ATP + CoA + fa4 -> PPi + AMP + Anteiso-C15:0 CoA  (cytosol)

77. fatty-acid--CoA ligase (Iso-C15:0), EC 6.2.1.3
   ATP + CoA + fa3 -> PPi + AMP + Iso-C15:0 CoA  (cytosol)

78. fatty-acid--CoA ligase (Iso-C16:0), EC 6.2.1.3
   ATP + CoA + fa6 -> PPi + AMP + Iso-C16:0 CoA  (cytosol)

79. fatty-acid--CoA ligase (Iso-C17:0), EC 6.2.1.3
   ATP + CoA + fa11 -> PPi + AMP + Iso-C17:0 CoA  (cytosol)

80. acyl coa transferase (c18:1(c9)), EC 6.2.1.3
   ATP + CoA + Oleate -> PPi + H+ + AMP + cis-octadec-9-enoyl-coa  (cytosol)

81. 3-Hydroxy-2-methylpropanoate:NAD+ oxidoreductase, EC 1.1.1.35
   NAD + (2R)-3-hydroxy-2-methylpropanoate <-> H+ + NADH + (2S)-2-methyl-3-oxopropanoate  (cytosol)
   Genes: NZ_CP004387_1_2463094_2461097 or NZ_CP004387_1_2848754_2850901 or NZ_CP004387_1_2837937_2837059